One subsystem of bin36_IDBA_re-assembly_contigs.fa_assembly.RAST.mdl (vicru93/Community-scale-metabolic-modelling-in-AD), a genome-scale metabolic model of an organism or community that the file does not name: 13 reactions and 30 genes.
The model file names no subsystems; reactions are grouped by the subsystem or pathway that their identifiers have in BiGG, VMH, KEGG or MetaCyc, so a group may be only a fragment of its pathway.

1. L-Alanine:NAD+ oxidoreductase (deaminating), EC 1.4.1.1
   H2O + NAD + L-Alanine <-> NADH + NH3 + Pyruvate + H+  (cytosol)
   Genes: bin36_IDBA_re-assembly_contigs.fa_assembly.RAST.CDS.1940 and bin36_IDBA_re-assembly_contigs.fa_assembly.RAST.CDS.1940_mRNA

2. L-Alanine:2-oxoglutarate aminotransferase, EC 2.6.1.2
   2-Oxoglutarate + L-Alanine <-> Pyruvate + L-Glutamate  (cytosol)
   Genes: bin36_IDBA_re-assembly_contigs.fa_assembly.RAST.CDS.1064_mRNA and bin36_IDBA_re-assembly_contigs.fa_assembly.RAST.CDS.1064

3. L-glutamine:D-fructose-6-phosphate isomerase (deaminating), EC 2.6.1.16
   L-Glutamine + D-fructose-6-phosphate <-> L-Glutamate + D-Glucosamine phosphate  (cytosol)
   Genes: bin36_IDBA_re-assembly_contigs.fa_assembly.RAST.CDS.727_mRNA and bin36_IDBA_re-assembly_contigs.fa_assembly.RAST.CDS.822_mRNA and bin36_IDBA_re-assembly_contigs.fa_assembly.RAST.CDS.822 and bin36_IDBA_re-assembly_contigs.fa_assembly.RAST.CDS.727

4. L-Glutamate:ammonia ligase (ADP-forming), EC 6.3.1.2
   ATP + NH3 + L-Glutamate -> ADP + Phosphate + L-Glutamine + H+  (cytosol)
   Genes: bin36_IDBA_re-assembly_contigs.fa_assembly.RAST.CDS.1159 and bin36_IDBA_re-assembly_contigs.fa_assembly.RAST.CDS.43 and bin36_IDBA_re-assembly_contigs.fa_assembly.RAST.CDS.158 and bin36_IDBA_re-assembly_contigs.fa_assembly.RAST.CDS.158_mRNA and bin36_IDBA_re-assembly_contigs.fa_assembly.RAST.CDS.1159_mRNA and bin36_IDBA_re-assembly_contigs.fa_assembly.RAST.CDS.43_mRNA

5. L-aspartate:L-glutamine amido-ligase (AMP-forming), EC 6.3.5.4
   H2O + ATP + L-Aspartate + L-Glutamine -> PPi + AMP + L-Glutamate + 2 H+ + L-Asparagine  (cytosol)
   Genes: bin36_IDBA_re-assembly_contigs.fa_assembly.RAST.CDS.2141

6. L-Glutamate:NADP+ oxidoreductase (deaminating), EC 1.4.1.3, 1.4.1.4
   H2O + NADP + L-Glutamate <-> NADPH + NH3 + 2-Oxoglutarate + H+  (cytosol)
   Genes: bin36_IDBA_re-assembly_contigs.fa_assembly.RAST.CDS.1619 and bin36_IDBA_re-assembly_contigs.fa_assembly.RAST.CDS.1619_mRNA

7. L-Aspartate:2-oxoglutarate aminotransferase, EC 2.6.1.1
   2-Oxoglutarate + L-Aspartate <-> L-Glutamate + Oxaloacetate  (cytosol)
   Genes: bin36_IDBA_re-assembly_contigs.fa_assembly.RAST.CDS.558 and bin36_IDBA_re-assembly_contigs.fa_assembly.RAST.CDS.558_mRNA

8. (S)-1-pyrroline-5-carboxylate:NADP+ oxidoreductase, EC 1.5.1.12
   2 H2O + NADP + 1-Pyrroline-5-carboxylate <-> NADPH + L-Glutamate + H+  (cytosol)
   Genes: bin36_IDBA_re-assembly_contigs.fa_assembly.RAST.CDS.1760 and bin36_IDBA_re-assembly_contigs.fa_assembly.RAST.CDS.792 and bin36_IDBA_re-assembly_contigs.fa_assembly.RAST.CDS.2090

9. L-Asparagine amidohydrolase, EC 3.5.1.38, 3.5.1.1
   H2O + L-Asparagine -> NH3 + L-Aspartate  (cytosol)
   Genes: bin36_IDBA_re-assembly_contigs.fa_assembly.RAST.CDS.1966_mRNA and bin36_IDBA_re-assembly_contigs.fa_assembly.RAST.CDS.1966

10. L-Citrulline:L-aspartate ligase (AMP-forming), EC 6.3.4.5
   ATP + L-Aspartate + Citrulline -> PPi + AMP + 2 H+ + L-Argininosuccinate  (cytosol)
   Genes: bin36_IDBA_re-assembly_contigs.fa_assembly.RAST.CDS.650 and bin36_IDBA_re-assembly_contigs.fa_assembly.RAST.CDS.650_mRNA

11. 2-(Nomega-L-arginino)succinate arginine-lyase (fumarate-forming), EC 4.3.2.1
   L-Argininosuccinate -> L-Arginine + Fumarate  (cytosol)

12. L-Aspartate ammonia-lyase, EC 3.5.1.38, 4.3.1.1
   L-Aspartate <-> NH3 + Fumarate  (cytosol)
   Genes: bin36_IDBA_re-assembly_contigs.fa_assembly.RAST.CDS.1432_mRNA and bin36_IDBA_re-assembly_contigs.fa_assembly.RAST.CDS.1432

13. L-Glutamine amidohydrolase, EC 3.5.1.38, 6.3.5.4, 3.5.1.2, 6.3.5.5
   H2O + L-Glutamine -> NH3 + L-Glutamate  (cytosol)
   Genes: bin36_IDBA_re-assembly_contigs.fa_assembly.RAST.CDS.889 and bin36_IDBA_re-assembly_contigs.fa_assembly.RAST.CDS.889_mRNA

Subsystem: Alanine, aspartate and glutamate metabolism